Pyruvate metabolism in Thioflavicoccus mobilis 8321
Subsystem of Path2Models BMID000000142201, a genome-scale metabolic model of Thioflavicoccus mobilis 8321. It holds 36 reactions and 46 genes.
The model assigns no subsystems; reactions are grouped by the KEGG pathway of their KEGG reaction, so a group may be only a fragment of its pathway. Arrows are two-way because the pipeline did not curate directions.

1. Acetyl-CoA:acetyl-CoA C-acetyltransferase (MNXR341_i), EC 2.3.1.16, 2.3.1.9
   CoA + acetoacetyl-CoA(4-) ⇌ 2 acetyl-CoA(4-)  (intracellular)
   Genes: Thimo_1642
   KEGG R00238

2. acetyl-CoA:enzyme N6-(dihydrolipoyl)lysine S-acetyltransferase (MNXR15075_i), EC 2.3.1.12
   dihydrolipoylprotein + acetyl-CoA(4-) ⇌ CoA + [Dihydrolipoyllysine-residue acetyltransferase] S-acetyldihydrolipoyllysine  (intracellular)
   Genes: Thimo_1086 or Thimo_1085 or Thimo_1087 or Thimo_1699 or Thimo_1700
   KEGG R02569

3. R03270 (MNXR59470_i), EC 1.2.4.1
   H(+) + [Dihydrolipoyllysine-residue acetyltransferase] S-acetyldihydrolipoyllysine + Thiamine diphosphate ⇌ 2-Hydroxyethyl-ThPP + Enzyme N6-(lipoyl)lysine  (intracellular)
   Genes: Thimo_1087 or Thimo_1699 or Thimo_1700 or Thimo_1085 or Thimo_1086
   KEGG R03270

4. pyruvate:thiamin diphosphate acetaldehydetransferase (decarboxylating) (MNXR59103_i), EC 1.2.4.1, 2.2.1.6, 4.1.1.1
   H(+) + H(+) + pyruvate + Thiamine diphosphate ⇌ CO(2) + 2-Hydroxyethyl-ThPP  (intracellular)
   Genes: Thimo_1087 or Thimo_1699 or Thimo_1700 or Thimo_0382 or Thimo_0383 or Thimo_1085 or Thimo_1086
   KEGG R00014

5. ATP:oxaloacetate carboxy-lyase (transphosphorylating;phosphoenolpyruvate-forming) (MNXR4383_i), EC 4.1.1.49
   CO(2) + ADP + phosphoenolpyruvate ⇌ ATP + oxaloacetate  (intracellular)
   Genes: Thimo_2282 or Thimo_1264
   KEGG R00341

6. (S)-malate:NAD+ oxidoreductase (MNXR3464_i), EC 1.1.1.299, 1.1.1.37, 1.1.1.38
   H(+) + NADH(2-) + oxaloacetate ⇌ NAD(+) + (S)-malate  (intracellular)
   Genes: Thimo_0239
   KEGG R00342

7. (S)-malate hydro-lyase (fumarate-forming) (MNXR2338_i), EC 4.2.1.2
   H2O + fumarate(2-) ⇌ (S)-malate  (intracellular)
   Genes: Thimo_1235 or Thimo_2830
   KEGG R01082

8. (S)-Malate:NADP+ oxidoreductase(oxaloacetate-decarboxylating) (MNXR3471_i), EC 1.1.1.38, 1.1.1.39, 1.1.1.40, 4.1.1.3
   CO(2) + pyruvate + NADPH ⇌ NADP(+) + (S)-malate  (intracellular)
   Genes: Thimo_3259
   KEGG R00216

9. acetyl-CoA:glyoxylate C-acetyltransferase (thioester-hydrolysing, carboxymethyl-forming) (MNXR3388_i), EC 2.3.3.9, 4.1.3.2
   H2O + acetyl-CoA(4-) + glyoxylate ⇌ H(+) + CoA + (S)-malate  (intracellular)
   Genes: Thimo_1054
   KEGG R00472

10. (S)-malate:NAD+ oxidoreductase (decarboxylating) (MNXR3470_i), EC 1.1.1.38, 1.1.1.39, 1.1.1.40, 4.1.1.3
   NAD(+) + (S)-malate ⇌ NADH(2-) + CO(2) + pyruvate  (intracellular)
   Genes: Thimo_3259
   KEGG R00214

11. phosphate:oxaloacetate carboxy-lyase (adding phosphate;phosphoenolpyruvate-forming) (MNXR4381_i), EC 4.1.1.31
   H(+) + oxaloacetate + phosphate ⇌ CO(2) + H2O + phosphoenolpyruvate  (intracellular)
   Genes: Thimo_1264 or Thimo_2282
   KEGG R00345

12. pyruvate:ferredoxin 2-oxidoreductase (CoA-acetylating) (MNXR56605_i), EC 1.2.7.-, 1.2.7.1
   H(+) + CO(2) + reduced ferredoxin + acetyl-CoA(4-) ⇌ CoA + oxidized ferredoxin + pyruvate  (intracellular)
   Genes: Thimo_1085 or Thimo_1086 or Thimo_1087 or Thimo_1699 or Thimo_1700 or Thimo_1404
   KEGG R01196

13. ATP:pyruvate 2-O-phosphotransferase (MNXR4545_i), EC 2.7.1.40
   pyruvate + ATP ⇌ H(+) + ADP + phosphoenolpyruvate  (intracellular)
   Genes: Thimo_2173 or Thimo_2891 or Thimo_1894 or Thimo_2112
   KEGG R00200

14. ATP:pyruvate,phosphate phosphotransferase (MNXR4389_i), EC 2.7.9.1
   pyruvate + ATP + phosphate ⇌ H(+) + diphosphate(3-) + AMP + phosphoenolpyruvate  (intracellular)
   Genes: Thimo_3326
   KEGG R00206

15. ATP:pyruvate,water phosphotransferase (MNXR4414_i), EC 2.7.9.2
   H2O + pyruvate + ATP ⇌ 2 H(+) + AMP + phosphoenolpyruvate + phosphate  (intracellular)
   Genes: Thimo_2112 or Thimo_2173 or Thimo_2891
   KEGG R00199

16. NTP:pyruvate O2-phosphotransferase (MNXR15015_i), EC 2.7.1.40
   pyruvate + ribonucleoside triphosphate ⇌ ribonucleoside diphosphate + phosphoenolpyruvate  (intracellular)
   Genes: Thimo_2173 or Thimo_2891 or Thimo_2112
   KEGG R02320

17. GTP:oxaloacetate carboxy-lyase (adding GTP;phosphoenolpyruvate-forming) (MNXR55831_i), EC 4.1.1.32
   H(+) + oxaloacetate + GTP ⇌ CO(2) + GDP(2-) + phosphoenolpyruvate  (intracellular)
   Genes: Thimo_1264 or Thimo_2282
   KEGG R00431

18. ITP:oxaloacetate carboxy-lyase (adding ITP; phosphoenolpyruvate-forming) (MNXR57656_i), EC 4.1.1.32, 4.1.1.49
   H(+) + CO(2) + phosphoenolpyruvate + IDP ⇌ ITP(3-) + oxaloacetate  (intracellular)
   Genes: Thimo_1264 or Thimo_2282
   KEGG R00726

19. Pyruvate:carbon-dioxide ligase (ADP-forming) (MNXR4112_i), EC 6.4.1.1
   pyruvate + ATP + bicarbonate ⇌ H(+) + oxaloacetate + ADP + phosphate  (intracellular)
   Genes: Thimo_1968
   KEGG R00344

20. oxaloacetate carboxy-lyase (pyruvate-forming) (MNXR3932_i), EC 1.1.1.38, 1.1.1.40, 4.1.1.-, 4.1.1.3
   H(+) + oxaloacetate ⇌ CO(2) + pyruvate  (intracellular)
   Genes: Thimo_1968
   KEGG R00217, R00219

21. (R)-Lactate:NAD+ oxidoreductase (MNXR3212_i), EC 1.1.1.28
   H(+) + NADH(2-) + pyruvate ⇌ (R)-lactate + NAD(+)  (intracellular)
   Genes: Thimo_1464
   KEGG R00704

22. enzyme N6-(dihydrolipoyl)lysine:NAD+ oxidoreductase (MNXR60456_i), EC 1.8.1.4
   H(+) + NADH(2-) + Enzyme N6-(lipoyl)lysine ⇌ dihydrolipoylprotein + NAD(+)  (intracellular)
   Genes: Thimo_1085 or Thimo_0249 or Thimo_0250 or Thimo_0251 or Thimo_0252 or Thimo_0680 or Thimo_0681 or Thimo_1086 or Thimo_1087 or Thimo_1699 or Thimo_1700
   KEGG R07618

23. Acetyl-CoA:formate C-acetyltransferase (MNXR4175_i), EC 1.97.1.4, 2.3.1.54
   CoA + pyruvate ⇌ acetyl-CoA(4-) + formate  (intracellular)
   Genes: Thimo_1085 or Thimo_1086 or Thimo_1087 or Thimo_1699 or Thimo_1700
   KEGG R00212

24. acetyl-CoA:3-methyl-2-oxobutanoate C-acetyltransferase (thioester-hydrolysing, carboxymethyl-forming) (MNXR3135_i), EC 2.3.3.13, 4.1.3.12
   H2O + acetyl-CoA(4-) + 3-methyl-2-oxobutanoate ⇌ H(+) + CoA + (2S)-2-isopropylmalate(2-)  (intracellular)
   Genes: Thimo_0710 or Thimo_3363
   KEGG R01213

25. acetyl-CoA:2-oxoglutarate C-acetyltransferase (thioester-hydrolysing, carboxymethyl forming) (MNXR2925_i), EC 2.3.3.14, 4.1.3.21
   H2O + 2-oxoglutarate + acetyl-CoA(4-) ⇌ H(+) + (2R)-homocitrate + CoA  (intracellular)
   Genes: Thimo_3234
   KEGG R00271

26. acetyl-CoA:phosphate acetyltransferase (MNXR4502_i), EC 2.3.1.8
   CoA + acetyl phosphate(2-) ⇌ acetyl-CoA(4-) + phosphate  (intracellular)
   Genes: Thimo_1933
   KEGG R00230

27. acetyl adenylate:CoA acetyltransferase (MNXR56276_i), EC 6.2.1.1
   H(+) + AMP + acetyl-CoA(4-) ⇌ CoA + acetyl AMP  (intracellular)
   Genes: Thimo_1052
   KEGG R00236

28. ATP:acetate adenylyltransferase (MNXR56306_i), EC 6.2.1.1
   H(+) + acetate + ATP ⇌ diphosphate(3-) + acetyl AMP  (intracellular)
   Genes: Thimo_1052
   KEGG R00316

29. diphosphate:acetate phosphotransferase (MNXR8294_i), EC 2.7.2.12
   acetyl phosphate(2-) + phosphate ⇌ diphosphate(3-) + acetate  (intracellular)
   Genes: Thimo_1934
   KEGG R00320

30. ATP:acetate phosphotransferase (MNXR390_i), EC 2.7.2.1, 2.7.2.15
   acetyl phosphate(2-) + ADP ⇌ acetate + ATP  (intracellular)
   Genes: Thimo_1934
   KEGG R00315

31. Acetyl phosphate phosphohydrolase (MNXR461_i), EC 3.6.1.7
   H2O + acetyl phosphate(2-) ⇌ H(+) + acetate + phosphate  (intracellular)
   Genes: Thimo_1637
   KEGG R00317

32. Acetate:CoA ligase (ADP-forming) (MNXR9724_i), EC 6.2.1.13
   CoA + acetate + ATP ⇌ acetyl-CoA(4-) + ADP + phosphate  (intracellular)
   Genes: Thimo_1052
   KEGG R00229

33. Acetyl-CoA:carbon-dioxide ligase (ADP-forming) (MNXR358_i), EC 6.4.1.2
   H(+) + malonyl-CoA(5-) + ADP + phosphate ⇌ acetyl-CoA(4-) + ATP + bicarbonate  (intracellular)
   Genes: Thimo_0182 or Thimo_0183 or Thimo_0934 or Thimo_2647
   KEGG R00742

34. (S)-malate:NADP+ oxidoreductase (MNXR3468_i), EC 1.1.1.299, 1.1.1.82
   H(+) + oxaloacetate + NADPH ⇌ NADP(+) + (S)-malate  (intracellular)
   Genes: Thimo_0239
   KEGG R00343

35. (R)-S-Lactoylglutathione methylglyoxal-lyase (isomerizing) (MNXR3231_i), EC 4.4.1.5
   methylglyoxal + glutathione ⇌ (R)-S-lactoylglutathionate(1-)  (intracellular)
   Genes: Thimo_0490
   KEGG R02530

36. Succinate:ubiquinone oxidoreductase (MNXR35686_i), EC 1.3.5.1
   succinate(2-) + Ubiquinone ⇌ Ubiquinol + fumarate(2-)  (intracellular)
   Genes: Thimo_0246 or Thimo_0464 or Thimo_0465 or Thimo_0466 or Thimo_0467
   KEGG R02164